Path2Models BMID000000142446: Atrazine degradation
Organism: Corynebacterium pseudotuberculosis Cp162
1 reaction and 3 genes.
The model assigns no subsystems; reactions are grouped by the KEGG pathway of their KEGG reaction, so a group may be only a fragment of its pathway. Arrows are two-way because the pipeline did not curate directions.

- 2 H(+) + urea + H2O <-> CO(2) + 2 NH4(+) in the intracellular. Urea amidohydrolase (EC 3.5.1.5), encoded by Cp162_1897 or Cp162_1898 or Cp162_1899.